GCF_001423055 (apachecolab/GEM-Generation-Pipeline): Oxidative Phosphorylation
Organism: an organism or community that the file does not name
19 reactions and 29 genes.
The model file names no subsystems; reactions are grouped by the subsystem or pathway that their identifiers have in BiGG, VMH, KEGG or MetaCyc, so a group may be only a fragment of its pathway.

- ADP [cytosol] + 4 H+ [periplasm] + Phosphate [cytosol] <-> ATP [cytosol] + H2O [cytosol] + 3 H+ [cytosol]. ATP synthase (four protons for one ATP) (periplasm) (EC 3.6.3.14), encoded by WP_055794690.1 or WP_230673083.1.
- 2 Ferrocytochrome c C42H53FeN8O6S2 + 0.5 O2 -> 2 Ferricytochrome c C42H52FeN8O6S2 + H2O in the cytosol. CYO1b, encoded by WP_055791662.1 and WP_055791665.1 and WP_055791679.1 and WP_055791990.1.
- 2 H+ [cytosol] + 0.5 O2 [cytosol] + Ubiquinol-8 [cytosol] -> H2O [cytosol] + 2 H+ [extracellular space] + Ubiquinone-8 [cytosol]. Cytochrome oxidase bd (ubiquinol-8: 2 protons), encoded by WP_055792944.1 or (WP_055792941.1 and WP_055792944.1).
- D-Glucose [periplasm] + H2O [periplasm] + Ubiquinone-8 [cytosol] -> D-Gluconate [periplasm] + H+ [periplasm] + Ubiquinol-8 [cytosol]. Glucose dehydrogenase (ubiquinone-8 as acceptor) (periplasm), encoded by WP_055789253.1 or WP_055790135.1 or WP_235577165.1.
- L-Lactate + Ubiquinone-8 -> Pyruvate + Ubiquinol-8 in the cytosol. L-Lactate dehydrogenase (ubiquinone) (EC 1.1.2.3), encoded by WP_055791704.1.
- H2O + Pyruvate + Ubiquinone-8 -> Acetate + CO2 + Ubiquinol-8 in the cytosol. Pyruvate oxidase, encoded by WP_055786193.1.
- H+ + NADH + Ubiquinone-8 -> NAD+ + Ubiquinol-8 in the cytosol. NADH dehydrogenase (ubiquinone-8 ), encoded by WP_082481151.1 or WP_082481587.1.
- 2-Demethylmenaquinone 8 + H+ + NADH -> 2-Demethylmenaquinol 8 + NAD+ in the cytosol. NADH dehydrogenase (demethylmenaquinone-8 & 0 protons), encoded by WP_082481587.1.
- H+ + NADPH + Ubiquinone-8 -> NADP+ + Ubiquinol-8 in the cytosol. NADPH Quinone Reductase (Ubiquinone-8), encoded by WP_055789315.1 or WP_055794763.1.
- 5 H+ + 3 NADH + Nitrite -> 2 H2O + 3 NAD+ + Ammonium in the cytosol. Nitrite Reductase (NADH) (EC 1.7.1.15, 1.7.1.4), encoded by WP_082481284.1 or (WP_055791077.1 and WP_082481287.1) or (WP_082481284.1 and WP_082481287.1).
- ATP + Phosphate -> ADP + Diphosphate in the cytosol. Polyphosphate kinase, encoded by WP_235577189.1.
- ATP + Diphosphate -> ADP + Inorganic triphosphate in the cytosol. Polyphosphate kinase, encoded by WP_055787636.1 or WP_235577189.1.
- Ubiquinone-8 + Succinate -> Fumarate + Ubiquinol-8 in the cytosol. Succinate dehydrogenase (irreversible), encoded by WP_055784570.1.
- Ubiquinol-8 [cytosol] + Tetrathionate [periplasm] -> 2 H+ [periplasm] + Ubiquinone-8 [cytosol] + 2 Thiosulfate [periplasm]. Tetrathionate Dehydrogenase ubiquinone 8  periplasm, no gene assigned.
- H+ + NADPH + Oxidized thioredoxin -> NADP+ + Reduced thioredoxin in the cytosol. Thioredoxin reductase (NADPH) (EC 1.6.4.5, 1.8.1.9), encoded by WP_055784535.1 or WP_055784537.1 or WP_055790463.1 or WP_055793495.1 or WP_055794900.1.
- 2 H+ [cytosol] + Menaquinol 8 [cytosol] + 0.5 O2 [cytosol] -> H2O [cytosol] + 2 H+ [periplasm] + Menaquinone 8 [cytosol]. Cytochrome oxidase bd (menaquinol-8: 2 protons) (periplasm), encoded by WP_055792941.1 and WP_055793225.1.
- L-Lactate + Menaquinone 8 -> Menaquinol 8 + Pyruvate in the cytosol. L-Lactate dehydrogenase (menaquinone) (EC 1.1.2.3), encoded by WP_055791704.1.
- Menaquinol 8 + 2 O2 -> 2 H+ + Menaquinone 8 + 2 Superoxide anion in the cytosol. Quinol monooxygenase (menaquinol 8), no gene assigned.
- H+ + Menaquinone 8 + NADH -> Menaquinol 8 + NAD+ in the cytosol. NADH dehydrogenase (menaquinone-8 & 0 protons), encoded by WP_082481587.1.

Genes: WP_055794690.1, WP_230673083.1, WP_055791662.1, WP_055791665.1, WP_055791679.1, WP_055791990.1, WP_055792944.1, WP_055792941.1, WP_055793225.1, WP_055789253.1, WP_055790135.1, WP_235577165.1, WP_055791704.1, WP_082481587.1, WP_082481151.1, WP_055789315.1, WP_055794763.1, WP_082481284.1, WP_055791077.1, WP_082481287.1, WP_055786193.1, WP_235577189.1, WP_055787636.1, WP_055784570.1, WP_055784535.1, WP_055784537.1, WP_055790463.1, WP_055793495.1, WP_055794900.1